One subsystem of AGORA2 Lactobacillus crispatus ST1, a genome-scale metabolic model of Lactobacillus crispatus ST1, version 2.01: 3 reactions and 1 gene.
Reactions are grouped by the subsystem they have in other AGORA2 strains.

1. Biotin-[Acetyl Coenzyme A-Carboxylase] Ligase, EC 6.2.1.11, 6.3.4.10, 6.3.4.11, 6.3.4.15, 6.3.4.9
   ATP + Biotin + proton => Biotinyl-5-AMP + Diphosphate  (cytoplasm)
   Genes: WP_013085915.1

2. biotin-[acetyl-CoA-carboxylase] ligase, irreversible, EC 6.2.1.11, 6.3.4.9, 6.3.4.10, 6.3.4.11, 6.3.4.15
   Biotinyl-5-AMP + Diphosphate => ATP + Biotin + proton  (cytoplasm)
   Genes: WP_013085915.1

3. Holocarboxylase Synthestase (Biotin Protein Ligase)
   Apocarboxylase (Lys residue) + Biotinyl-5-AMP => AMP + Holocarboxylase (biotin covalent bound to Lys residue of apoC) + proton  (cytoplasm)
   Genes: WP_013085915.1

Subsystem: Biotin metabolism